Pathway: Biosynthesis of nucleotide sugars - Sphingobium sp. YBL2
KEGG pathway syb01250
Organism: Sphingobium sp. YBL2 (Prokaryotes > Bacteria > Alphaproteobacteria > Sphingobium)
Derived from the reference map by orthology, which does not show that the pathway is active here.
Only part of this genome's gene assignments is listed here.
Class: Pathway map

## UDP-MurNAc biosynthesis, Fru-6P => UDP-MurNAc (module M00995, complete in this genome)
1. D-Fructose 6-phosphate => D-Glucosamine 6-phosphate. L-Glutamine + D-Fructose 6-phosphate <=> L-Glutamate + D-Glucosamine 6-phosphate (R00768, EC 2.6.1.16). Catalysed by glutamine---fructose-6-phosphate transaminase (isomerizing): TZ53_14905, TZ53_24425.
2. D-Glucosamine 6-phosphate => alpha-D-Glucosamine 1-phosphate. alpha-D-Glucosamine 1-phosphate <=> D-Glucosamine 6-phosphate (R02060, EC 5.4.2.10). Catalysed by phosphoglucosamine mutase: TZ53_13825, TZ53_24285.
3. alpha-D-Glucosamine 1-phosphate => N-Acetyl-alpha-D-glucosamine 1-phosphate. Acetyl-CoA + alpha-D-Glucosamine 1-phosphate <=> CoA + N-Acetyl-alpha-D-glucosamine 1-phosphate (R05332, EC 2.3.1.157). Catalysed by bifunctional UDP-N-acetylglucosamine pyrophosphorylase / glucosamine-1-phosphate N-acetyltransferase: glmU (TZ53_14895), glmU (TZ53_24490).
4. N-Acetyl-alpha-D-glucosamine 1-phosphate => UDP-N-acetyl-alpha-D-glucosamine. UTP + N-Acetyl-alpha-D-glucosamine 1-phosphate <=> Diphosphate + UDP-N-acetyl-alpha-D-glucosamine (R00416, EC 2.7.7.23). Catalysed by bifunctional UDP-N-acetylglucosamine pyrophosphorylase / glucosamine-1-phosphate N-acetyltransferase: glmU.
5. UDP-N-acetyl-alpha-D-glucosamine => UDP-N-acetyl-3-(1-carboxyvinyl)-D-glucosamine. Phosphoenolpyruvate + UDP-N-acetyl-alpha-D-glucosamine <=> UDP-N-acetyl-3-(1-carboxyvinyl)-D-glucosamine + Orthophosphate (R00660, EC 2.5.1.7). Catalysed by UDP-N-acetylglucosamine 1-carboxyvinyltransferase: TZ53_13025.
6. UDP-N-acetyl-3-(1-carboxyvinyl)-D-glucosamine => UDP-N-acetylmuramate. UDP-N-acetylmuramate + NAD+ <=> UDP-N-acetyl-3-(1-carboxyvinyl)-D-glucosamine + NADH + H+ (R03191, EC 1.3.1.98). Catalysed by UDP-N-acetylmuramate dehydrogenase: TZ53_00910. Alternatively: UDP-N-acetylmuramate + NADP+ <=> UDP-N-acetyl-3-(1-carboxyvinyl)-D-glucosamine + NADPH + H+ (R03192, EC 1.3.1.98). Catalysed by UDP-N-acetylmuramate dehydrogenase: TZ53_00910.

## UDP-Glc biosynthesis, Glc => UDP-Glc (module M00549, complete in this genome)
1. alpha-D-Glucose => alpha-D-Glucose 6-phosphate. ATP + alpha-D-Glucose <=> ADP + alpha-D-Glucose 6-phosphate (R01786, EC 2.7.1.2). Catalysed by glucokinase: TZ53_20015.
2. alpha-D-Glucose 6-phosphate => D-Glucose 1-phosphate. D-Glucose 1-phosphate <=> alpha-D-Glucose 6-phosphate (R00959, EC 5.4.2.2). Catalysed by phosphoglucomutase: TZ53_19435.
3. D-Glucose 1-phosphate => UDP-glucose. UTP + D-Glucose 1-phosphate <=> Diphosphate + UDP-glucose (R00289, EC 2.7.7.9). Catalysed by UTP--glucose-1-phosphate uridylyltransferase: TZ53_10770.

## GDP-Man biosynthesis, Fru-6P => GDP-Man (module M01000, complete in this genome)
1. D-Fructose 6-phosphate <=> D-Mannose 6-phosphate. D-Mannose 6-phosphate <=> D-Fructose 6-phosphate (R00772, EC 5.3.1.8). Catalysed by mannose-6-phosphate isomerase: TZ53_02330; mannose-1-phosphate guanylyltransferase / mannose-6-phosphate isomerase: cpsB (TZ53_02650).
2. D-Mannose 6-phosphate <=> D-Mannose 1-phosphate (R01818, EC 5.4.2.8). Catalysed by phosphomannomutase: TZ53_02250, TZ53_04485.
3. D-Mannose 1-phosphate => GDP-mannose. GTP + D-Mannose 1-phosphate <=> Diphosphate + GDP-mannose (R00885, EC 2.7.7.13). Catalysed by mannose-1-phosphate guanylyltransferase: TZ53_02255; mannose-1-phosphate guanylyltransferase / mannose-6-phosphate isomerase: cpsB.

## GDP-6-deoxy-Tal biosynthesis, GDP-Man => GDP-6-deoxy-Tal (module M01019, complete in this genome)
1. GDP-mannose => GDP-4-dehydro-6-deoxy-D-mannose. GDP-mannose <=> GDP-4-dehydro-6-deoxy-D-mannose + H2O (R00888, EC 4.2.1.47). Catalysed by GDPmannose 4,6-dehydratase: TZ53_02300.
2. GDP-4-dehydro-6-deoxy-D-mannose => GDP-6-deoxy-D-talose. GDP-6-deoxy-D-talose + NAD+ <=> GDP-4-dehydro-6-deoxy-D-mannose + NADH + H+ (R03396, EC 1.1.1.135). Catalysed by GDP-6-deoxy-D-talose 4-dehydrogenase: TZ53_02305. Alternatively: GDP-6-deoxy-D-talose + NADP+ <=> GDP-4-dehydro-6-deoxy-D-mannose + NADPH + H+ (R03398, EC 1.1.1.135). Catalysed by GDP-6-deoxy-D-talose 4-dehydrogenase: TZ53_02305.

## UDP-GlcA/GalA biosynthesis, UDP-Glc => UDP-GlcA => UDP-GalA (module M00999, complete in this genome)
1. UDP-glucose => UDP-glucuronate. UDP-glucose + H2O + 2 NAD+ <=> UDP-glucuronate + 2 NADH + 2 H+ (R00286, EC 1.1.1.22). Catalysed by UDPglucose 6-dehydrogenase: TZ53_16400, TZ53_19600.
2. UDP-glucuronate <=> UDP-D-galacturonate (R01385, EC 5.1.3.6). Catalysed by UDP-glucuronate 4-epimerase: TZ53_11675.

## UDP-ManNAcA biosynthesis, UDP-GlcNAc => UDP-ManNAcA (module M01014, complete in this genome)
1. UDP-N-acetyl-alpha-D-glucosamine <=> UDP-N-acetyl-D-mannosamine (R00420, EC 5.1.3.14). Catalysed by UDP-N-acetylglucosamine 2-epimerase (non-hydrolysing): TZ53_16405.
2. UDP-N-acetyl-D-mannosamine => UDP-N-acetyl-D-mannosaminouronate. UDP-N-acetyl-D-mannosamine + 2 NAD+ + H2O <=> UDP-N-acetyl-D-mannosaminouronate + 2 NADH + 2 H+ (R03317, EC 1.1.1.336). Catalysed by UDP-N-acetyl-D-mannosaminuronic acid dehydrogenase: TZ53_16410, TZ53_24410.

## UDP-Galf biosynthesis, UDP-Glc => UDP-Galf (module M01004, complete in this genome)
1. UDP-glucose <=> UDP-alpha-D-galactose (R00291, EC 5.1.3.2). Catalysed by UDP-glucose 4-epimerase: TZ53_03795, TZ53_19975.
2. UDP-alpha-D-galactose <=> UDP-alpha-D-galactofuranose (R00505, EC 5.4.99.9). Catalysed by UDP-galactopyranose mutase: TZ53_08220.

## CMP-KDO biosynthesis, ribulose-5P => CMP-KDO (module M00063, partly present)
1. D-Ribulose 5-phosphate => D-Arabinose 5-phosphate. D-Arabinose 5-phosphate <=> D-Ribulose 5-phosphate (R01530, EC 5.3.1.13). Catalysed by arabinose-5-phosphate isomerase: TZ53_11680.
2. D-Arabinose 5-phosphate => 3-Deoxy-D-manno-octulosonate 8-phosphate. 3-Deoxy-D-manno-octulosonate 8-phosphate + Orthophosphate <=> Phosphoenolpyruvate + D-Arabinose 5-phosphate + H2O (R03254, EC 2.5.1.55). Catalysed by 2-dehydro-3-deoxyphosphooctonate aldolase (KDO 8-P synthase): TZ53_03255.
3. 3-Deoxy-D-manno-octulosonate 8-phosphate => 3-Deoxy-D-manno-octulosonate. Reaction R03350.
4. 3-Deoxy-D-manno-octulosonate => CMP-3-deoxy-D-manno-octulosonate. CTP + 3-Deoxy-D-manno-octulosonate <=> Diphosphate + CMP-3-deoxy-D-manno-octulosonate (R03351, EC 2.7.7.38). Catalysed by 3-deoxy-manno-octulosonate cytidylyltransferase (CMP-KDO synthetase): TZ53_11685.

## UDP-MurNAc biosynthesis, anhMurNAc => UDP-MurNAc (module M00996, partly present)
1. 1,6-Anhydro-N-acetyl-beta-muramate => N-Acetylmuramic acid 6-phosphate. ATP + 1,6-Anhydro-N-acetyl-beta-muramate + H2O <=> ADP + N-Acetylmuramic acid 6-phosphate (R12755, EC 2.7.1.170). Catalysed by anhydro-N-acetylmuramic acid kinase: TZ53_16685.
2. N-Acetylmuramic acid 6-phosphate => N-Acetylmuramate. Reaction R11785.
3. N-Acetylmuramate => N-Acetylmuramic acid alpha-1-phosphate. N-Acetylmuramate + ATP <=> N-Acetylmuramic acid alpha-1-phosphate + ADP (R11024, EC 2.7.1.221). Catalysed by N-acetylmuramate 1-kinase: TZ53_18715.
4. N-Acetylmuramic acid alpha-1-phosphate => UDP-N-acetylmuramate. N-Acetylmuramic acid alpha-1-phosphate + UTP <=> UDP-N-acetylmuramate + Diphosphate (R11025, EC 2.7.7.99). Catalysed by N-acetyl-alpha-D-muramate 1-phosphate uridylyltransferase: TZ53_18720.

## Further reactions
UDP-N-acetyl-alpha-D-glucosamine => UDP-2-acetamido-4-dehydro-2,6-dideoxyglucose. UDP-N-acetyl-alpha-D-glucosamine <=> UDP-2-acetamido-4-dehydro-2,6-dideoxyglucose + H2O (R10266, EC 4.2.1.135). Catalysed by UDP-N-acetylglucosamine 4,6-dehydratase: TZ53_24420.
D-Glucose 1-phosphate => CDP-glucose. CTP + D-Glucose 1-phosphate <=> Diphosphate + CDP-glucose (R00956, EC 2.7.7.33). Catalysed by glucose-1-phosphate cytidylyltransferase: TZ53_01975.
CDP-4-dehydro-6-deoxy-D-glucose => CDP-4-dehydro-3,6-dideoxy-D-glucose. CDP-4-dehydro-3,6-dideoxy-D-glucose + NAD+ + H2O <=> CDP-4-dehydro-6-deoxy-D-glucose + NADH + H+ (R03391, EC 1.17.1.1). Catalysed by CDP-4-dehydro-6-deoxyglucose reductase, E1: TZ53_01985.
CDP-4-dehydro-6-deoxy-D-glucose => CDP-4-dehydro-3,6-dideoxy-D-glucose. CDP-4-dehydro-3,6-dideoxy-D-glucose + NADP+ + H2O <=> CDP-4-dehydro-6-deoxy-D-glucose + NADPH + H+ (R03392, EC 1.17.1.1). Catalysed by CDP-4-dehydro-6-deoxyglucose reductase, E1: TZ53_01985.
CDP-3,6-dideoxy-D-glucose <=> CDP-3,6-dideoxy-D-mannose (R04266, EC 5.1.3.10). Catalysed by CDP-paratose 2-epimerase: TZ53_21575.
dTDP-4-dehydro-beta-L-rhamnose => dTDP-L-rhamnose. dTDP-L-rhamnose + NADP+ <=> dTDP-4-dehydro-beta-L-rhamnose + NADPH + H+ (R02777, EC 1.1.1.133). Catalysed by dTDP-4-dehydrorhamnose reductase: TZ53_08225.
UDP-glucuronate => UDP-D-xylose. UDP-glucuronate <=> UDP-D-xylose + CO2 (R01384, EC 4.1.1.35). Catalysed by UDP-glucuronate decarboxylase: TZ53_21550.
GDP-4-amino-4,6-dideoxy-alpha-D-mannose => GDP-4-acetamido-4,6-dideoxy-alpha-D-mannose. Acetyl-CoA + GDP-4-amino-4,6-dideoxy-alpha-D-mannose <=> CoA + GDP-4-acetamido-4,6-dideoxy-alpha-D-mannose (R10514, EC 2.3.1.227). Catalysed by GDP-perosamine N-acetyltransferase: TZ53_24390.
D-Glucose 1-phosphate => ADP-glucose. ATP + D-Glucose 1-phosphate <=> Diphosphate + ADP-glucose (R00948, EC 2.7.7.27). Catalysed by glucose-1-phosphate adenylyltransferase: TZ53_17000.
dTDP-6-deoxy-beta-L-talose <=> dTDP-L-rhamnose (R10279, EC 5.1.3.25). Catalysed by dTDP-L-rhamnose 4-epimerase: TZ53_21580.
alpha-D-Glucose 6-phosphate <=> D-Fructose 6-phosphate (R13199, EC 5.3.1.9). Catalysed by glucose-6-phosphate isomerase: TZ53_19060.
UDP-L-arabinose <=> UDP-L-arabinofuranose (R09009, EC 5.4.99.9). Catalysed by UDP-galactopyranose mutase: TZ53_08220.
N-Acetyl-D-glucosamine => N-Acetyl-alpha-D-glucosamine 1-phosphate. N-Acetyl-D-glucosamine + ATP <=> N-Acetyl-alpha-D-glucosamine 1-phosphate + ADP (R08968, EC 2.7.1.162, 2.7.1.-). Catalysed by N-acetylmuramate 1-kinase: TZ53_18715.
D-Fructose => D-Fructose 6-phosphate. ATP + D-Fructose <=> ADP + D-Fructose 6-phosphate (R00760, EC 2.7.1.4). Catalysed by fructokinase: TZ53_02320.

## Modules complete in this genome
UDP-Glc biosynthesis, Glc => UDP-Glc (M00549)
UDP-GlcNAc biosynthesis, prokaryotes, Fru-6P => UDP-GlcNAc (M00909)
UDP-MurNAc biosynthesis, Fru-6P => UDP-MurNAc (M00995)
UDP-GlcA/GalA biosynthesis, UDP-Glc => UDP-GlcA => UDP-GalA (M00999)
UDP-ManNAcA biosynthesis, UDP-GlcNAc => UDP-ManNAcA (M01014)
UDP-Galf biosynthesis, UDP-Glc => UDP-Galf (M01004)
GDP-Man biosynthesis, Fru-6P => GDP-Man (M01000)
GDP-6-deoxy-Tal biosynthesis, GDP-Man => GDP-6-deoxy-Tal (M01019)
